One subsystem of AGORA2 Helicobacter pylori India7, a genome-scale metabolic model of Helicobacter pylori India7, version 2.01: 13 reactions and 8 genes.
Reactions are grouped by the subsystem they have in other AGORA2 strains.

- gamma-Coniceine + NADPH ⇌ Coniine + NADP+ in the cytoplasm. Gamma-Coniceine reductase, encoded by WP_001169358.1.
- Caffeoyl-CoA + Pelargonidin 3,5-di-beta-D-glucoside ⇌ CoA + H+ + Pelargonidin 3-glucoside 5-caffeoylglucoside in the cytoplasm. hydroxycinnamoyl-CoA:anthocyanidin 3,5-diglucoside 5-O-glucoside-6-O-hydroxycinnamoyltransferase, encoded by HPIN_RS03130.
- Caffeoyl-CoA + Delphinidin 3,5-diglucoside ⇌ CoA + Delphinidin 3-glucoside 5-caffoyl-glucoside + H+ in the cytoplasm. hydroxycinnamoyl-CoA:anthocyanidin 3,5-diglucoside 5-O-glucoside-6-O-hydroxycinnamoyltransferase, encoded by HPIN_RS03130.
- 4-coumaroyl-CoA(4-) + Pelargonidin 3,5-di-beta-D-glucoside ⇌ Pelargonidin 3-O-beta-D-glucoside 5-O-(6-coumaroyl-beta-D-glucoside) + CoA in the cytoplasm. hydroxycinnamoyl-CoA:anthocyanidin 3,5-diglucoside 5-O-glucoside-6-O-hydroxycinnamoyltransferase, encoded by HPIN_RS03130.
- 4-coumaroyl-CoA(4-) + Delphinidin 3,5-diglucoside ⇌ Delphinidin 3-O-beta-D-glucoside 5-O-(6-coumaroyl-beta-D-glucoside) + CoA in the cytoplasm. hydroxycinnamoyl-CoA:anthocyanidin 3,5-diglucoside 5-O-glucoside-6-O-hydroxycinnamoyltransferase, encoded by HPIN_RS03130.
- Caffeoyl-CoA + Cyanin ⇌ Cyanidin 3-glucoside 5-caffeoylglucoside + CoA + H+ in the cytoplasm. hydroxycinnamoyl-CoA:anthocyanidin 3,5-diglucoside 5-O-glucoside-6-O-hydroxycinnamoyltransferase, encoded by HPIN_RS03130.
- 4-coumaroyl-CoA(4-) + Cyanin ⇌ Cyanidin 3-O-beta-D-glucoside 5-O-(6-coumaroyl-beta-D-glucoside) + CoA in the cytoplasm. hydroxycinnamoyl-CoA:anthocyanidin 3,5-diglucoside 5-O-glucoside-6-O-hydroxycinnamoyltransferase, encoded by HPIN_RS03130.
- anthranilate + Malonyl-CoA ⇌ CoA + N-Malonylanthranilate in the cytoplasm. Malonyl-CoA:anthranilate N-malonyltransferase, encoded by HPIN_RS03395.
- 16-Methoxy-2,3-dihydro-3-hydroxytabersonine + S-Adenosyl-L-methionine ⇌ S-Adenosyl-L-homocysteine + Deacetoxyvindoline + H+ in the cytoplasm. S-adenosyl-L-methionine:16-methoxy-2,3-dihydro-3-hydroxytabersonine N-methyltransferase, encoded by WP_000062672.1 or HPIN_RS01780.
- S-Adenosyl-L-methionine + Apigenin ⇌ Acacetin + S-Adenosyl-L-homocysteine + H+ in the cytoplasm. S-Adenosyl-L-methionine:5,7,4-trihydroxyflavone 4-O-methyltransferase, encoded by HPIN_RS04885.
- NAD+ + (R)-Mandelate ⇌ Benzoylformate + H+ + NADH in the cytoplasm. (R)-mandelate:NAD+ 2-oxidoreductase, encoded by HPIN_RS05980 or WP_000860945.1.
- H2O + NAD+ + (R)-(+)-Citronellal ⇌ Citronellate + 2 H+ + NADH in the cytoplasm. (R)-(+)-Citronellal:NAD+ Oxidoreductase, encoded by HPIN_RS05980 or WP_000860945.1.
- H2O + NAD+ + (S)-3,7-Dimethyloct-6-enal ⇌ Citronellate + 2 H+ + NADH in the cytoplasm. (S)-(-)-Citronellal:NAD+ Oxidoreductase, encoded by HPIN_RS05980 or WP_000860945.1.

Genes: WP_001169358.1, HPIN_RS03130, HPIN_RS03395, WP_000062672.1, HPIN_RS01780, HPIN_RS05980, WP_000860945.1, HPIN_RS04885

Subsystem: Flavonoid, isoflavonoid, and polyphenol metabolism